adenine and adenosine salvage V in Lachnobacterium bovis NK4B19
Subsystem of Lachnobacterium_bovis_NK4B19_[LacbovNK4B19_FD]-draft (thh32/MiMiC2), a genome-scale metabolic model of Lachnobacterium bovis NK4B19. It holds 5 reactions and 2 genes.

1. Adenosine aminohydrolase (rxn01137_c0), EC 3.5.4.4
   H2O + H+ + Adenosine → NH3 + Inosine  (cytosol)
   Genes: scaffold00020_38572_39804

2. Deoxyguanosine:orthophosphate ribosyltransferase (rxn01446_c0), EC 2.4.2.2, 2.4.2.4
   Phosphate + Deoxyguanosine ⇌ deoxyribose-1-phosphate + Guanine  (cytosol)
   Genes: scaffold00002_75116_73878

3. deoxyuridine:orthophosphate 2-deoxy-D-ribosyltransferase (rxn01799_c0), EC 2.4.2.2, 2.4.2.4
   Phosphate + Deoxyuridine ⇌ Uracil + deoxyribose-1-phosphate  (cytosol)
   Genes: scaffold00002_75116_73878

4. Deoxyinosine:orthophosphate ribosyltransferase (rxn01985_c0), EC 2.4.2.2, 2.4.2.4
   Phosphate + Deoxyinosine ⇌ HYXN + deoxyribose-1-phosphate  (cytosol)
   Genes: scaffold00002_75116_73878

5. Deoxyadenosine aminohydrolase (rxn01858_c0), EC 3.5.4.4
   H2O + H+ + Deoxyadenosine → NH3 + Deoxyinosine  (cytosol)
   Genes: scaffold00020_38572_39804